RNA degradation - Cellvibrio sp. PSBB023
KEGG pathway ceb03018
Organism: Cellvibrio sp. PSBB023 (Prokaryotes > Bacteria > other Gammaproteobacteria > Cellvibrio)
Projected from a reference pathway through KEGG orthologs, so not all of it need apply to this organism.
Class: Genetic Information Processing > Folding, sorting and degradation

Genes
* B0D95_16850: RNA pyrophosphohydrolase [K08311; EC 3.6.1.-]
* B0D95_03855: ribonuclease E [K08300; EC 3.1.26.12]
* B0D95_00075: ATP-dependent RNA helicase RhlB [K03732; EC 5.6.2.7]
* B0D95_06870: phosphopyruvate hydratase [K01689; EC 4.2.1.11]
* B0D95_11835: polyribonucleotide nucleotidyltransferase [K00962; EC 2.7.7.8]
* B0D95_06135: RNA helicase [K11927; EC 5.6.2.7]
* B0D95_10010: ribonuclease R [K12573; EC 3.1.13.1]
* B0D95_05340: ATP-dependent RNA helicase [K05592; EC 5.6.2.7]
* B0D95_13900: DNA helicase RecQ [K03654; EC 5.6.2.4]
* B0D95_16470: helicase [K03654; EC 5.6.2.4]
* B0D95_12240: transcription termination factor Rho [K03628]
* B0D95_16450: molecular chaperone DnaK [K04043]
* B0D95_08700: chaperonin GroL [K04077; EC 5.6.1.7]
* B0D95_11415: RNA-binding protein Hfq [K03666]
* B0D95_13720: polyphosphate kinase 1 [K00937; EC 2.7.4.1]
* B0D95_12080: poly(A) polymerase [K00970; EC 2.7.7.19]
